# De Novo Triacylglycerol Biosynthesis TG(i-20:0/16:0/22:0) (SMP0147552, PW149221)

Organism: Mus musculus
Category: Metabolite Pathway / Metabolic
Propagated by homology from PW040897

## Reactions among these elements
1. PA(i-20:0/16:0) + Water => DG(i-20:0/16:0/0:0) + Phosphate; catalysed by Phosphatidate phosphatase (Lpin1)
2. DG(i-20:0/16:0/0:0) + Docosanoyl-CoA => TG(i-20:0/16:0/22:0) + Coenzyme A; catalysed by Diacylglycerol O-acyltransferase
3. Dihydroxyacetone phosphate + NADH => Glycerol 3-phosphate + NAD; catalysed by Glycerol-3-phosphate dehydrogenase [NAD(+)], cytoplasmic (Gpd1)
4. Isoeicosanoyl-CoA + Glycerol 3-phosphate => Coenzyme A + LysoPA(i-20:0/0:0); catalysed by Glycerol-3-phosphate acyltransferase (Gpam)

## Proteins
Glycerol-3-phosphate dehydrogenase [NAD(+)], cytoplasmic (Gpd1, P13707)

## Metabolites
Coenzyme A; DG(i-20:0/16:0/0:0); Dihydroxyacetone phosphate; Docosanoyl-CoA; Glycerol 3-phosphate; Hydrogen Ion; Isoeicosanoyl-CoA; LysoPA(i-20:0/0:0); NAD; NADH; PA(i-20:0/16:0); Phosphate; TG(i-20:0/16:0/22:0); Water

## Summary
A triglyceride (TG, triacylglycerol, TAG, or triacylglyceride) is an ester derived from glycerol and three fatty acids. Triglycerides are the main constituents of body fat in humans and other animals, as well as vegetable fat. They are also present in the blood to enable the bidirectional transference of adipose fat and blood glucose from the liver, and are a major component of human skin oils. (Wikipedia) De novo biosynthesis of triglycerides is also known as the phosphatidic acid pathway, and it is mainly associated with the liver and adipose tissue. All membrane-localized enzymes are coloured dark green in the image. First, dihydroxyacetone phosphate (or glycerone phosphate) from glycolysis is used by the cytosolic enzyme glycerol-3-phosphate dehydrogenase [NAD(+)] to synthesize sn-glycerol 3-phosphate. Second, the mitochondrial outer membrane enzyme glycerol-3-phosphate acyltransferase esterifies an acyl-group to the sn-1 position of sn-glycerol 3-phosphate to form 1-acyl-sn-glycerol 3-phosphate (lysophosphatidic acid or LPA). The next three steps are localized to the endoplasmic reticulum membrane. The enzyme 1-acyl-sn-glycerol-3-phosphate acyltransferase converts LPA into phosphatidic acid (1,2-diacyl-sn-glycerol 3-phosphate) by esterifying an acyl-group to the sn-2 position of the glycerol backbone. Next, magnesium-dependent phosphatidate phosphatase catalyzes the conversion of phosphatidic acid into diacylglycerol. Last, the enzyme diacylglycerol O-acyltransferase synthesizes triacylglycerol from diacylglycerol and a fatty acyl-CoA.

## References
PMID 3027100, PMID 3755721, PMID 3015943, PMID 1721057, PMID 16682971, PMID 16141072, PMID 9299423, PMID 14656967, PMID 15367102, PMID 11792863, PMID 11138012, PMID 9789033